KBase model GCF_000013985.1: Thiamine metabolism
Organism: Sphingopyxis alaskensis RB2256
5 reactions and 4 genes.
The model file names no subsystems; reactions are grouped by the subsystem or pathway that their identifiers have in BiGG, VMH, KEGG or MetaCyc, so a group may be only a fragment of its pathway.

1. ATP:4-amino-5-hydroxymethyl-2-methylpyrimidine 5-phosphotransferase (rxn02484_c0), EC 2.7.1.49
   ATP + Toxopyrimidine <-> ADP + H+ + 4-Amino-5-phosphomethyl-2-methylpyrimidine  (cytosol)
   Genes: SALA_RS04860

2. ATP:4-amino-2-methyl-5-phosphomethylpyrimidine phosphotransferase (rxn03108_c0), EC 2.7.4.7
   ATP + H+ + 4-Amino-5-phosphomethyl-2-methylpyrimidine <-> ADP + 4-Amino-2-methyl-5-diphosphomethylpyrimidine  (cytosol)
   Genes: SALA_RS04860

3. 2-methyl-4-amino-5-hydroxymethylpyrimidine-diphosphate:4-methyl-5-(2-phosphoethyl)-thiazole 2-methyl-4-aminopyridine-5-methenyltransferase (rxn02305_c0), EC 2.5.1.3
   4-Methyl-5--2-phosphoethyl-thiazole + 4-Amino-2-methyl-5-diphosphomethylpyrimidine <-> PPi + Thiamine phosphate  (cytosol)
   Genes: SALA_RS06650

4. ATP:thiamin-phosphate phosphotransferase (rxn00438_c0), EC 2.7.4.16
   ATP + H+ + Thiamine phosphate <-> ADP + TPP  (cytosol)
   Genes: SALA_RS10305

5. 1-Deoxy-D-xylulose-5-phosphate pyruvate-lyase (carboxylating) (rxn03909_c0), EC 2.2.1.7
   Pyruvate + H+ + Glyceraldehyde3-phosphate -> CO2 + 1-deoxy-D-xylulose5-phosphate  (cytosol)
   Genes: SALA_RS12005